biomass (sysbiolux/ISB705MetabolicNetworkModeling): Purine synthesis
Organism: Homo sapiens
8 reactions and 5 genes.

1. Glutamine Phosphoribosyldiphosphate Amidotransferase, EC 2.4.2.14
   H2O + L-Glutamine + Phosphoribosyl pyrophosphate -> L-Glutamic acid + Pyrophosphate + 5-Phosphoribosylamine  (cytosol)
   Genes: PPAT

2. Phosphoribosylglycinamide Synthase, EC 6.3.4.13
   ATP + Glycine + 5-Phosphoribosylamine -> Hydrogen Ion + ADP + Phosphate + Glycineamideribotide  (cytosol)
   Genes: GART or GART

3. Phosphoribosylglycinamide Formyltransferase, EC 2.1.2.2
   10-Formyltetrahydrofolate + Glycineamideribotide <-> Hydrogen Ion + Tetrahydrofolic acid + 5'-Phosphoribosyl-N-formylglycinamide  (cytosol)
   Genes: GART or GART

4. Phosphoribosylformylglycinamidine Synthase, EC 6.3.5.3
   H2O + ATP + L-Glutamine + 5'-Phosphoribosyl-N-formylglycinamide -> Hydrogen Ion + L-Glutamic acid + ADP + Phosphate + Phosphoribosylformylglycineamidine  (cytosol)
   Genes: PFAS

5. 2- (Formamido)-N1- (5-Phosphoribosyl)Acetamidine Cyclo-Ligase (ADP-Forming), EC 6.3.3.1
   ATP + Phosphoribosylformylglycineamidine -> 2 Hydrogen Ion + ADP + Phosphate + 5-Aminoimidazole ribonucleotide  (cytosol)
   Genes: GART

6. Phosphoribosylaminoimidazole Carboxylase, EC 4.1.1.21
   CO2 + 5-Aminoimidazole ribonucleotide <-> Hydrogen Ion + 5-amino-1-(5-phospho-D-ribosyl)imidazole-4-carboxylate  (cytosol)
   Genes: PAICS

7. Phosphoribosylaminoimidazolesuccinocarboxamide Synthase, EC 1.3.99.3
   ATP + 5-amino-1-(5-phospho-D-ribosyl)imidazole-4-carboxylate + L-Aspartic acid -> Hydrogen Ion + ADP + Phosphate + SAICAR  (cytosol)
   Genes: PAICS

8. Adenylosuccinate Lyase, EC 4.3.2.2
   SAICAR -> Fumaric acid + AICAR  (cytosol)
   Genes: ADSL or ADSL

Genes: ADSL, PAICS, GART, PPAT, PFAS